Model Exported from COBRA Toolbox (davinsaviro/21soilGEMs): Pentose and glucuronate interconversions
Organism: an organism or community that the file does not name
37 reactions and 41 genes.

1. 2,5-dioxopentanoate:NADP+ 5-oxidoreductase
   H2O + NADP+ + 2,5-Dioxopentanoate <=> NADPH + 2-Oxoglutarate + H+  (cytoplasm)
   Genes: Cau_ji_chr_0486 or Cau_ji_chr_0845 or Cau_ji_chr_0846 or Cau_ji_pla_0425 or Cau_ji_chr_3109 or Cau_ji_chr_1128 or Cau_ji_chr_1155
   Note: Included by getKEGGModelForOrganism (using HMMs)

2. 2,5-dioxopentanoate:NAD+ 5-oxidoreductase
   H2O + NAD+ + 2,5-Dioxopentanoate <=> NADH + 2-Oxoglutarate + H+  (cytoplasm)
   Genes: Cau_ji_chr_0486 or Cau_ji_chr_0845 or Cau_ji_chr_0846 or Cau_ji_pla_0425 or Cau_ji_chr_3109
   Note: Included by getKEGGModelForOrganism (using HMMs)

3. UTP:alpha-D-glucose-1-phosphate uridylyltransferase
   UTP + D-Glucose 1-phosphate <=> Diphosphate + UDP-glucose  (cytoplasm)
   Genes: Cau_ji_chr_4495 or Cau_ji_pla_0539
   Note: Included by getKEGGModelForOrganism (using HMMs)

4. UDP-glucose:NAD+ 6-oxidoreductase
   H2O + 2 NAD+ + UDP-glucose <=> 2 NADH + 2 H+ + UDP-glucuronate  (cytoplasm)
   Genes: Cau_ji_pla_0505
   Note: Included by getKEGGModelForOrganism (using HMMs)

5. xylitol:NADP+ oxidoreductase
   NADP+ + Xylitol <=> NADPH + H+ + D-Xylose  (cytoplasm)
   Genes: Cau_ji_chr_4039
   Note: Included by getKEGGModelForOrganism (using HMMs)

6. D-xylose:NAD+ 1-oxidoreductase
   NAD+ + D-Xylose <=> NADH + H+ + D-Xylonolactone  (cytoplasm)
   Genes: Cau_ji_pla_0373 or Cau_ji_chr_0429 or Cau_ji_chr_3415
   Note: Included by getKEGGModelForOrganism (using HMMs)

7. D-xylose:NADP+ 1-oxidoreductase
   NADP+ + D-Xylose <=> NADPH + H+ + D-Xylonolactone  (cytoplasm)
   Genes: Cau_ji_pla_0373 or Cau_ji_chr_0429
   Note: Included by getKEGGModelForOrganism (using HMMs)

8. D-xylono-1,5-lactone lactonohydrolase
   H2O + D-Xylonolactone <=> D-Xylonate  (cytoplasm)
   Genes: Cau_ji_chr_3416
   Note: Included by getKEGGModelForOrganism (using HMMs)

9. D-Xylono-1,4-lactone lactonohydrolase
   H2O + D-Xylono-1,4-lactone <=> D-Xylonate  (cytoplasm)
   Genes: Cau_ji_chr_3416
   Note: Included by getKEGGModelForOrganism (using HMMs)

10. D-Xylonate hydro-lyase
   D-Xylonate <=> H2O + 2-Dehydro-3-deoxy-D-xylonate  (cytoplasm)
   Genes: Cau_ji_pla_0455 or Cau_ji_chr_1160 or Cau_ji_chr_3417
   Note: Included by getKEGGModelForOrganism (using HMMs)

11. 2-dehydro-3-deoxy-D-pentonate glycolaldehyde-lyase (pyruvate-forming)
   2-Dehydro-3-deoxy-D-xylonate <=> Pyruvate + Glycolaldehyde  (cytoplasm)
   Genes: Cau_ji_chr_1790
   Note: Included by getKEGGModelForOrganism (using HMMs)

12. D-xylose aldose-ketose-isomerase
   D-Xylose <=> D-Xylulose  (cytoplasm)
   Genes: Cau_ji_chr_2634
   Note: Included by getKEGGModelForOrganism (using HMMs)

13. ATP:D-xylulose 5-phosphotransferase
   ATP + D-Xylulose <=> ADP + D-Xylulose 5-phosphate  (cytoplasm)
   Genes: Cau_ji_chr_1889 or Cau_ji_chr_2642 or Cau_ji_chr_2830
   Note: Included by getKEGGModelForOrganism (using HMMs)

14. D-Ribulose-5-phosphate 3-epimerase
   D-Ribulose 5-phosphate <=> D-Xylulose 5-phosphate  (cytoplasm)
   Genes: Cau_ji_chr_0032
   Note: Included by getKEGGModelForOrganism (using HMMs)

15. xylitol:NAD+ 2-oxidoreductase (D-xylulose-forming)
   NAD+ + Xylitol <=> NADH + H+ + D-Xylulose  (cytoplasm)
   Genes: Cau_ji_chr_3767 or Cau_ji_chr_3990 or Cau_ji_chr_1338 or Cau_ji_pla_0353
   Note: Included by getKEGGModelForOrganism (using HMMs)

16. D-arabinitol:NAD 4-oxidoreductase
   NAD+ + D-Arabitol <=> NADH + H+ + D-Xylulose  (cytoplasm)
   Genes: Cau_ji_chr_2799
   Note: Included by getKEGGModelForOrganism (using HMMs)

17. D-arabinitol:NADP+ oxidoreductase
   NADP+ + D-Arabitol <=> NADPH + H+ + D-Xylulose  (cytoplasm)
   Genes: Cau_ji_chr_3767
   Note: Included by getKEGGModelForOrganism (using HMMs)

18. xylitol:oxygen oxidoreductase
   Oxygen + Xylitol <=> Hydrogen peroxide + D-Xylose  (cytoplasm)
   Genes: Cau_ji_chr_2312
   Note: Included by getKEGGModelForOrganism (using HMMs)

19. xylitol:NAD+ oxidoreductase
   NAD+ + Xylitol <=> NADH + H+ + D-Xylose  (cytoplasm)
   Genes: Cau_ji_chr_4039
   Note: Included by getKEGGModelForOrganism (using HMMs)

20. D-xylose:NADP+ 1-oxidoreductase (D-xylono-1,4-lactone-forming)
   NADP+ + D-Xylose <=> NADPH + H+ + D-Xylono-1,4-lactone  (cytoplasm)
   Genes: Cau_ji_pla_0373 or Cau_ji_chr_0429
   Note: Included by getKEGGModelForOrganism (using HMMs)

21. L-gulonate:NADP+ 6-oxidoreductase
   NADP+ + L-Gulonate <=> NADPH + H+ + D-Glucuronate  (cytoplasm)
   Genes: Cau_ji_chr_4039
   Note: Included by getKEGGModelForOrganism (using HMMs)

22. D-glucuronate aldose-ketose-isomerase
   D-Glucuronate <=> D-Fructuronate  (cytoplasm)
   Genes: Cau_ji_chr_2796 or Cau_ji_chr_1261
   Note: Included by getKEGGModelForOrganism (using HMMs)

23. D-Mannonate:NAD+ 5-oxidoreductase
   NAD+ + D-Mannonate <=> NADH + H+ + D-Fructuronate  (cytoplasm)
   Genes: Cau_ji_chr_2799
   Note: Included by getKEGGModelForOrganism (using HMMs)

24. L-gulonate:NAD+ 5-oxidoreductase
   NAD+ + L-Gulonate <=> NADH + H+ + D-Fructuronate  (cytoplasm)
   Genes: Cau_ji_chr_3767 or Cau_ji_chr_3990 or Cau_ji_chr_1338 or Cau_ji_pla_0353
   Note: Included by getKEGGModelForOrganism (using HMMs)

25. D-altronate hydro-lyase (2-dehydro-3-deoxy-D-gluconate-forming)
   D-Altronate <=> H2O + 2-Dehydro-3-deoxy-D-gluconate  (cytoplasm)
   Genes: Cau_ji_chr_2798
   Note: Included by getKEGGModelForOrganism (using HMMs)

26. 2-Dehydro-3-deoxy-D-gluconate:NAD+ 5-oxidoreductase
   NAD+ + 2-Dehydro-3-deoxy-D-gluconate <=> NADH + H+ + (4S)-4,6-Dihydroxy-2,5-dioxohexanoate  (cytoplasm)
   Genes: Cau_ji_chr_2794
   Note: Included by getKEGGModelForOrganism (using HMMs)

27. 5-Dehydro-4-deoxy-D-glucuronate ketol-isomerase
   5-Dehydro-4-deoxy-D-glucuronate <=> (4S)-4,6-Dihydroxy-2,5-dioxohexanoate  (cytoplasm)
   Genes: Cau_ji_chr_2795 or Cau_ji_chr_1602
   Note: Included by getKEGGModelForOrganism (using HMMs)

28. D-mannonate hydro-lyase
   D-Mannonate <=> H2O + 2-Dehydro-3-deoxy-D-gluconate  (cytoplasm)
   Genes: Cau_ji_chr_2736 or Cau_ji_chr_3088
   Note: Included by getKEGGModelForOrganism (using HMMs)

29. Ribitol:NAD+ 2-oxidoreductase
   NAD+ + Ribitol <=> NADH + H+ + D-Ribulose  (cytoplasm)
   Genes: Cau_ji_pla_0077
   Note: Included by getKEGGModelForOrganism (using HMMs)

30. ATP:D-ribulose 5-phosphotransferase
   ATP + D-Ribulose <=> ADP + D-Ribulose 5-phosphate  (cytoplasm)
   Genes: Cau_ji_chr_2642
   Note: Included by getKEGGModelForOrganism (using HMMs)

31. D-arabinitol:NADP+ oxidoreductase
   NADP+ + D-Arabitol <=> NADPH + H+ + D-Ribulose  (cytoplasm)
   Genes: Cau_ji_chr_3767
   Note: Included by getKEGGModelForOrganism (using HMMs)

32. ATP:L-xylulose 5-phosphotransferase
   ATP + L-Xylulose <=> ADP + L-Xylulose 5-phosphate  (cytoplasm)
   Genes: Cau_ji_chr_2642
   Note: Included by getKEGGModelForOrganism (using HMMs)

33. D-Galacturonate aldose-ketose-isomerase
   D-Galacturonate <=> D-Tagaturonate  (cytoplasm)
   Genes: Cau_ji_chr_2796 or Cau_ji_chr_1261
   Note: Included by getKEGGModelForOrganism (using HMMs)

34. D-Altronate:NAD+ 3-oxidoreductase
   NAD+ + D-Altronate <=> NADH + H+ + D-Tagaturonate  (cytoplasm)
   Genes: Cau_ji_chr_2799
   Note: Included by getKEGGModelForOrganism (using HMMs)

35. ATP:L-ribulose 5-phosphotransferase
   ATP + L-Ribulose <=> ADP + L-Ribulose 5-phosphate  (cytoplasm)
   Genes: Cau_ji_chr_2642
   Note: Included by getKEGGModelForOrganism (using HMMs)

36. 4-(4-deoxy-alpha-D-galact-4-enuronosyl)-D-galacturonate lyase
   4-(4-Deoxy-alpha-D-gluc-4-enuronosyl)-D-galacturonate <=> 2 5-Dehydro-4-deoxy-D-glucuronate  (cytoplasm)
   Genes: Cau_ji_chr_2964 or Cau_ji_chr_1178
   Note: Included by getKEGGModelForOrganism (using HMMs)

37. ATP:3-dehydro-L-gulonate 6-phosphotransferase
   ATP + 3-Dehydro-L-gulonate <=> ADP + 3-Dehydro-L-gulonate 6-phosphate  (cytoplasm)
   Genes: Cau_ji_chr_2642
   Note: Included by getKEGGModelForOrganism (using HMMs)

Genes: Cau_ji_chr_0486, Cau_ji_chr_0845, Cau_ji_chr_0846, Cau_ji_pla_0425, Cau_ji_chr_3109, Cau_ji_chr_1128, Cau_ji_chr_1155, Cau_ji_pla_0505, Cau_ji_chr_4495, Cau_ji_pla_0539, Cau_ji_pla_0373, Cau_ji_chr_0429, Cau_ji_chr_3415, Cau_ji_chr_4039, Cau_ji_chr_2634, Cau_ji_chr_2796, Cau_ji_chr_1261, Cau_ji_chr_2642, Cau_ji_chr_0032, Cau_ji_chr_2798, Cau_ji_chr_2794, Cau_ji_chr_1889, Cau_ji_chr_2830, Cau_ji_chr_1790, Cau_ji_pla_0077, Cau_ji_chr_3767, Cau_ji_chr_3990, Cau_ji_chr_1338, Cau_ji_pla_0353, Cau_ji_chr_3416, Cau_ji_pla_0455, Cau_ji_chr_1160, Cau_ji_chr_3417, Cau_ji_chr_2799, Cau_ji_chr_2964, Cau_ji_chr_1178, Cau_ji_chr_2795, Cau_ji_chr_1602, Cau_ji_chr_2736, Cau_ji_chr_3088, Cau_ji_chr_2312